Pyrimidine synthesis in Cutibacterium acnes HL096PA3
Subsystem of AGORA2 Cutibacterium acnes HL096PA3, a genome-scale metabolic model of Cutibacterium acnes HL096PA3, version 2.01. It holds 10 reactions and 12 genes.

- 2 ATP + L-glutamine + H2O + Bicarbonate -> 2 ADP + Carbamoyl phosphate + L-glutamate + 2 H+ + phosphate in the cytosol. Carbamoyl-Phosphate Synthase (Glutamine-Hydrolysing) (EC 6.3.5.5), encoded by 765057.3.1110_1.peg or 765057.3.1111_4.peg.
- L-aspartate + Carbamoyl phosphate -> N-Carbamoyl-L-aspartate + H+ + phosphate in the cytosol. aspartate carbamoyltransferase (EC 2.1.3.2), encoded by 765057.3.1113_5.peg.
- (S)-dihydroorotate + H2O <-> N-Carbamoyl-L-aspartate + H+ in the cytosol. Dihydroorotase (EC 3.5.2.3), encoded by 765057.3.1112_6.peg.
- ATP + L-glutamine + H2O + UTP -> ADP + CTP + L-glutamate + 2 H+ + phosphate in the cytosol. CTP Synthase (Glutamine) (EC 6.3.4.2), encoded by 765057.3.1916_19.peg.
- Orotate + 5-Phospho-alpha-D-ribose 1-diphosphate -> Orotidine 5-phosphate + Diphosphate in the cytosol. Orotidine-5-phosphate pyrophosphate phosphoribosyltransferase (EC 2.4.2.10), encoded by 765057.3.1106_13.peg.
- H+ + Orotidine 5-phosphate -> CO2 + UMP in the cytosol. Orotidine-5-Phosphate Decarboxylase (EC 4.1.1.23), encoded by 765057.3.1107_14.peg.
- ATP + Uridine -> ADP + H+ + UMP in the cytosol. Uridine Kinase (ATP:Uridine) (EC 2.7.1.213, 2.7.1.48), encoded by WP_002515978.1.
- GTP + Uridine -> GDP + H+ + UMP in the cytosol. uridine kinase (GTP:Uridine) (EC 2.7.1.48), encoded by WP_002515978.1.
- ITP(3-) + Uridine -> H+ + IDP(3-) + UMP in the cytosol. uridine kinase (ITP:Uridine) (EC 2.7.1.48), encoded by WP_002515978.1.
- alpha-D-Ribose 5-phosphate + uracil <-> H2O + Pseudouridine 5-phosphate in the cytosol. yUMP synthetase (EC 4.2.1.70), encoded by (HMPREF9337_RS11810 and HMPREF9337_RS08360) or (unknown gene and HMPREF9337_RS06450 and HMPREF9337_RS09305 and unknown genes.